De Novo Triacylglycerol Biosynthesis TG(20:0/22:4(7Z,10Z,13Z,16Z)/22:5(7Z,10Z,13Z,16Z,19Z)) (SMP0076316, PW077332)

Organism: Bos taurus
Category: Metabolic

Steps
1. NADH + Dihydroxyacetone phosphate + Hydrogen Ion => NAD + Glycerol 3-phosphate; enzyme: Glycerol-3-phosphate dehydrogenase [NAD(+)], cytoplasmic (GPD1)
2. Eicosanoyl-CoA + Glycerol 3-phosphate => Coenzyme A + LPA(20:0/0:0); enzyme: Dihydroxyacetone phosphate acyltransferase (GNPAT)
3. Transport: LPA(20:0/0:0) [Mitochondrial Outer Membrane] => LPA(20:0/0:0) [Endoplasmic Reticulum Membrane]
4. LPA(20:0/0:0) + Adrenoyl-CoA => Coenzyme A + PA(20:0/22:4(7Z,10Z,13Z,16Z)); enzyme: 1-acyl-sn-glycerol-3-phosphate acyltransferase alpha (AGPAT1)
5. Water + PA(20:0/22:4(7Z,10Z,13Z,16Z)) => DG(20:0/22:4(7Z,10Z,13Z,16Z)/0:0) + Phosphate; enzyme: Lipin 1 (LPIN1)
6. Clupanodonoyl-CoA + DG(20:0/22:4(7Z,10Z,13Z,16Z)/0:0) => Coenzyme A + TG(20:0/22:4(7Z,10Z,13Z,16Z)/22:5(7Z,10Z,13Z,16Z,19Z)); enzyme: Diacylglycerol O-acyltransferase 1 (DGAT1)

Linked pathways
Glycolysis via Dihydroxyacetone phosphate

Proteins
Glycerol-3-phosphate dehydrogenase [NAD(+)], cytoplasmic (GPD1, Q5EA88); Dihydroxyacetone phosphate acyltransferase (GNPAT, A4IF87); Lipin 1 (LPIN1, E1BPE8); Diacylglycerol O-acyltransferase 1 (DGAT1, Q8MK44); 1-acyl-sn-glycerol-3-phosphate acyltransferase alpha (AGPAT1, Q95JH2)

Metabolites
Adrenoyl-CoA; Clupanodonoyl-CoA; Coenzyme A; DG(20:0/22:4(7Z,10Z,13Z,16Z)/0:0); Dihydroxyacetone phosphate; Eicosanoyl-CoA; Glycerol 3-phosphate; Hydrogen Ion; LPA(20:0/0:0); NAD; NADH; PA(20:0/22:4(7Z,10Z,13Z,16Z)); Phosphate; TG(20:0/22:4(7Z,10Z,13Z,16Z)/22:5(7Z,10Z,13Z,16Z,19Z)); Water

Summary
A triglyceride (TG, triacylglycerol, TAG, or triacylglyceride) is an ester derived from glycerol and three fatty acids. Triglycerides are the main constituents of body fat in humans and other animals, as well as vegetable fat. They are also present in the blood to enable the bidirectional transference of adipose fat and blood glucose from the liver, and are a major component of human skin oils (Wikipedia). De novo biosynthesis of triglycerides is also known as the phosphatidic acid pathway, and it is mainly associated with the liver and adipose tissue. All membrane-localized enzymes are coloured dark green in the image. First, dihydroxyacetone phosphate (or glycerone phosphate) from glycolysis is used by the cytosolic enzyme glycerol-3-phosphate dehydrogenase [NAD(+)] to synthesize sn-glycerol 3-phosphate. Second, the mitochondrial outer membrane enzyme glycerol-3-phosphate acyltransferase esterifies an acyl-group to the sn-1 position of sn-glycerol 3-phosphate to form 1-acyl-sn-glycerol 3-phosphate (lysophosphatidic acid or LPA). The next three steps are localized to the endoplasmic reticulum membrane. The enzyme 1-acyl-sn-glycerol-3-phosphate acyltransferase converts LPA into phosphatidic acid (1,2-diacyl-sn-glycerol 3-phosphate) by esterifying an acyl-group to the sn-2 position of the glycerol backbone. Next, magnesium-dependent phosphatidate phosphatase catalyzes the conversion of phosphatidic acid into diacylglycerol. Last, the enzyme diacylglycerol O-acyltransferase synthesizes triacylglycerol from diacylglycerol and a fatty acyl-CoA.